filtered-Reactions.tbl (DriesClose/Validation-PaRMMoSaHN): ammonia assimilation cycle III
Organism: an organism or community that the file does not name
5 reactions and 3 genes.

- H2O + D-Glutamine → NH3 + D-Glutamate in the cytosol. D-Glutamine amidohydrolase (EC 3.5.1.38, 3.5.1.2), encoded by KDHFCO_05095 and KDHFCO_06765.
- ATP + NH3 + Undecaprenyl-diphospho-N-acetylmuramoyl-(N-acetylglucosamine)-L-alanyl-D-glutamyl-L-lysyl-D-alanyl-D-alanine → Phosphate + H+ + ADP + Undecaprenyl-diphospho-N-acetylmuramoyl-(N-acetylglucosamine)-L-alanyl-D-glutaminyl-L-lysyl-D-alanyl-D-alanine in the cytosol. glutamine synthetase, putative (EC 6.3.1.2), encoded by KDHFCO_12920.
- ATP + NH3 + Undecaprenyl-diphospho-N-acetylmuramoyl--N-acetylglucosamine-L-ala-D-glu-meso-2-6-diaminopimeloyl-D-ala-D-ala → Phosphate + H+ + ADP + Undecaprenyl-diphospho-N-acetylmuramoyl-(N-acetylglucosamine)-L-alanyl-D-glutaminyl-meso-2,6-diaminopimeloyl-D-alanyl-D-alanine in the cytosol. glutamine synthetase, putative (EC 6.3.1.2), encoded by KDHFCO_12920.
- ATP + L-Glutamate + NH3 → Phosphate + H+ + ADP + L-Glutamine in the cytosol. L-Glutamate:ammonia ligase (ADP-forming) (EC 6.3.1.2), encoded by KDHFCO_12920.
- H2O + L-Glutamine → L-Glutamate + NH3 in the cytosol. L-Glutamine amidohydrolase (EC 3.5.1.38, 3.5.1.2), encoded by KDHFCO_05095 and KDHFCO_06765.